One subsystem of Model Exported from COBRA Toolbox (emilpaulitz/PCM), a genome-scale metabolic model of an organism or community that the file does not name: 4 reactions and 6 genes.

1. PRAM_GAR lygase, EC 6.3.4.13
   Adenosine 5-triphosphate + Glycine + 5-phospho-beta-D-ribosylaminium => Adenosine 5-diphosphate + Orthophosphate + H+, proton + 5-phosphoribosylglycineamide  (chloroplast)
   Genes: ATTaz_0_1G18610
   Rhea 17453, 17454; KEGG R04144; MetaNetX MNXR188698

2. 5-phosphoribosylamine:diphosphate phospho-alpha-D-ribosyltransferase (glutamate-amidating), EC 2.4.2.14
   Diphosphate, Pyrophosphate + Glutamate + 5-phospho-beta-D-ribosylaminium <=> H2O, water + Glutamine + 5-Phosphoribosyl 1-pyrophosphate  (chloroplast)
   Genes: ATTaz_0_2G16740 or ATTaz_0_4G41920 or ATTaz_0_4G45870
   Rhea 14905, 14906; KEGG R01072; MetaNetX MNXR188137

3. FGAM_L-glutamate amido-ligase, EC 6.3.5.3
   H2O, water + Adenosine 5-triphosphate + Glutamine + 5-phosphoribosyl-formylglycinamide => Adenosine 5-diphosphate + Orthophosphate + Glutamate + H+, proton + 5-phosphoribosyl-N-formyl glycineamidine  (chloroplast)
   Genes: ATTaz_0_1G65600
   Rhea 17129, 17130; KEGG R04463; MetaNetX MNXR165854

4. 2-Formamido-5-phospo-ribosyl acetamide cyclo-ligase, EC 6.3.3.1
   Adenosine 5-triphosphate + 5-phosphoribosyl-N-formyl glycineamidine => Adenosine 5-diphosphate + Orthophosphate + H+, proton + 5-Aminoimidazole ribonucleotide  (chloroplast)
   Genes: ATTaz_0_3G50510
   Rhea 23032, 23033; KEGG R04208; MetaNetX MNXR108734

Subsystem: MetaCyc:5-aminoimidazole ribonucleotide biosynthesis I